urea cycle in Isoalcanivorax pacificus
Subsystem of Alcanivorax-pacificus (paromita98/RECONSTRUCTION-OF-GENOME-SCALE-METABOLIC-MODEL), a genome-scale metabolic model of Isoalcanivorax pacificus. It holds 4 reactions and 4 genes.

1. Carbon-dioxide:ammonia ligase (ADP-forming,carbamate-phosphorylating), EC 6.3.4.16, 2.7.2.5
   H2O + CO2 + NH3 + 2 ATP => Phosphate + 3 H+ + 2 ADP + Carbamoylphosphate  (cytosol)
   Genes: NZ_CP004387_1_3713722_3710510

2. Carbamoyl-phosphate:L-ornithine carbamoyltransferase, EC 2.1.3.3
   Carbamoylphosphate + Ornithine => Phosphate + H+ + Citrulline  (cytosol)
   Genes: NZ_CP004387_1_1331306_1330410

3. L-Citrulline:L-aspartate ligase (AMP-forming), EC 6.3.4.5
   ATP + Citrulline + L-Aspartate => PPi + 2 H+ + AMP + L-Argininosuccinate  (cytosol)
   Genes: NZ_CP004387_1_2711419_2710253

4. 2-(Nomega-L-arginino)succinate arginine-lyase (fumarate-forming), EC 4.3.2.1
   L-Argininosuccinate <=> Fumarate + L-Arginine  (cytosol)
   Genes: NZ_CP004387_1_266505_265165